One subsystem of ThominisUnknown (maureencarey/paradigm), a genome-scale metabolic model of an organism or community that the file does not name: 29 reactions and 10 genes.
The model file names no subsystems; reactions are grouped by the subsystem or pathway that their identifiers have in BiGG, VMH, KEGG or MetaCyc, so a group may be only a fragment of its pathway.

1. CDP-diacylglycerol synthetase (n-C16:1), EC 2.7.7.41
   CTP + H+ + 1,2-dihexadec-9-enoyl-sn-glycerol 3-phosphate → CDP-1,2-dihexadec-9-enoylglycerol + Diphosphate  (cytosol)
   Genes: THOM_2447-t26_1-p1
   MetaNetX MNXR97159

2. Phosphatidylserine decarboxylase (n-C12:0), EC 4.1.1.65
   H+ + Phosphatidylserine (didodecanoyl, n-C12:0) → CO2 + Phosphatidylethanolamine (didodecanoyl, n-C12:0)  (cytosol)
   Genes: THOM_1381-t26_1-p1
   MetaNetX MNXR103229

3. Phosphatidylserine decarboxylase (n-C16:0), EC 4.1.1.65
   H+ + Phosphatidylserine (dihexadecanoyl, n-C16:0) → CO2 + Phosphatidylethanolamine (dihexadecanoyl, n-C16:0)  (cytosol)
   Genes: THOM_1381-t26_1-p1
   MetaNetX MNXR103232

4. CDP-diacylglycerol synthetase (18:1(9Z)/16:0)
   CTP + 3 H+ + 1-(9Z)-octadecenoyl,2-hexadecanoyl-sn-glycerol 3-phosphate → CDP-1-(11Z)-octadecenoyl,2-hexadecanoyl-sn-glycerol + Diphosphate  (cytosol)
   Genes: THOM_2447-t26_1-p1
   MetaNetX MNXR96549

5. Lysophospholipase (18:0)
   1-Acyl-sn-glycero-3-phosphoethanolamine (n-C18:0) + H2O → Sn-Glycero-3-phosphoethanolamine + H+ + Octadecanoate (n-C18:0)  (cytosol)
   Genes: THOM_3034-t26_1-p1
   MetaNetX MNXR101153

6. Glycerophosphodiester phosphodiesterase (Glycerophosphoethanolamine), EC 3.1.4.46, 3.1.4.2
   Sn-Glycero-3-phosphoethanolamine + H2O → Ethanolamine + Glycerol 3-phosphate + H+  (cytosol)
   Genes: THOM_2152-t26_1-p1
   Rhea 29320, 29319; KEGG R01470; MetaNetX MNXR100411

7. Ethanolamine kinase, EC 2.7.1.82
   ATP + Ethanolamine → ADP + Ethanolamine phosphate + H+  (cytosol)
   Genes: THOM_2774-t26_1-p1
   Rhea 13071, 13072; KEGG R01468; MetaNetX MNXR97969

8. Phosphoethanolamine cytidyltransferase, EC 2.7.7.14
   CTP + Ethanolamine phosphate + H+ → CDPethanolamine + Diphosphate  (cytosol)
   Genes: THOM_3150-t26_1-p1
   Rhea 24595, 24594; KEGG R02038; MetaNetX MNXR102498

9. CDP-ethanolamine: diacylglycerol ethanolamine phosphotransferase (18:0/18:1(9Z))
   1,2-Diacyl-sn-glycerol (1-octadecanoyl,2-(9Z)-octadecenoyl, 18:0/18:1(9Z)) + CDPethanolamine → CMP + H+ + Phosphatidylethanolamine (18:0/18:1(9Z))  (cytosol)
   Genes: THOM_2194-t26_1-p1
   MetaNetX MNXR97970

10. CDP-ethanolamine: diacylglycerol ethanolamine phosphotransferase (18:1(11Z)/18:1(9Z))
   1,2-Diacyl-sn-glycerol (1-(11Z)-octadecenoyl,2-(9Z)-octadecenoyl, 18:1(11Z)/18:1(9Z)) + CDPethanolamine → CMP + H+ + Phosphatidylethanolamine (18:1(11Z)/18:1(9Z))  (cytosol)
   Genes: THOM_2194-t26_1-p1
   MetaNetX MNXR97971

11. CDP-ethanolamine: diacylglycerol ethanolamine phosphotransferase (18:1(9Z)/18:1(9Z))
   1,2-Diacyl-sn-glycerol (1,2-di-(9Z)-octadecenoyl, 18:1(9Z)/18:1(9Z)) + CDPethanolamine → CMP + H+ + Phosphatidylethanolamine (18:1(9Z)/18:1(9Z))  (cytosol)
   Genes: THOM_2194-t26_1-p1
   MetaNetX MNXR97972

12. Glycerol 3 phosphate dehydrogenase  menaquinone 7
   Glycerol 3-phosphate + Menaquinone 7 → Dihydroxyacetone phosphate + Menaquinol 7  (cytosol)
   Genes: THOM_1639-t26_1-p1
   MetaNetX MNXR99879

13. Glycerol 3 phosphate dehydrogenase  NAD, EC 1.1.1.94, 1.1.1.8
   Dihydroxyacetone phosphate + H+ + NADH → Glycerol 3-phosphate + NAD+  (cytosol)
   Genes: THOM_1344-t26_1-p1
   Rhea 11095, 11092; KEGG R00842; MetaNetX MNXR99876

14. Lysophospholipase (18:1(9Z))
   1-Acyl-sn-glycero-3-phosphoethanolamine (18:1(9Z)) + H2O → Sn-Glycero-3-phosphoethanolamine + H+ + Octadecenoate (18:1(9Z))  (cytosol)
   Genes: THOM_3034-t26_1-p1
   MetaNetX MNXR101198

15. CDP-diacylglycerol synthetase (n-C12:0), EC 2.7.7.41
   CTP + H+ + 1,2-didodecanoyl-sn-glycerol 3-phosphate → CDP-1,2-didodecanoylglycerol + Diphosphate  (cytosol)
   Genes: THOM_2447-t26_1-p1
   MetaNetX MNXR97154

16. CDP-diacylglycerol synthetase (n-C14:1), EC 2.7.7.41
   CTP + H+ + 1,2-ditetradec-7-enoyl-sn-glycerol 3-phosphate → CDP-1,2-ditetradec-7-enoylglycerol + Diphosphate  (cytosol)
   Genes: THOM_2447-t26_1-p1
   MetaNetX MNXR97156

17. CDP-diacylglycerol synthetase (n-C16:0), EC 2.7.7.41
   CTP + H+ + 1,2-dihexadecanoyl-sn-glycerol 3-phosphate → CDP-1,2-dihexadecanoylglycerol + Diphosphate  (cytosol)
   Genes: THOM_2447-t26_1-p1
   MetaNetX MNXR97157

18. Phosphatidylserine decarboxylase (n-C14:0)
   H+ + Phosphatidylserine (ditetradecanoyl, n-C14:0) → CO2 + Phosphatidylethanolamine (ditetradecanoyl, n-C14:0)  (cytosol)
   Genes: THOM_1381-t26_1-p1
   MetaNetX MNXR103230

19. Phosphatidylserine decarboxylase (n-C16:1), EC 4.1.1.65
   H+ + Phosphatidylserine (dihexadec-9-enoyl, n-C16:1) → CO2 + Phosphatidylethanolamine (dihexadec-9enoyl, n-C16:1)  (cytosol)
   Genes: THOM_1381-t26_1-p1
   MetaNetX MNXR103233

20. CDP-diacylglycerol synthetase (n-C14:0), EC 2.7.7.41
   CTP + H+ + 1,2-ditetradecanoyl-sn-glycerol 3-phosphate → CDP-1,2-ditetradecanoylglycerol + Diphosphate  (cytosol)
   Genes: THOM_2447-t26_1-p1
   MetaNetX MNXR97155

21. Phosphatidylserine decarboxylase (n-C18:1), EC 4.1.1.65
   H+ + Phosphatidylserine (dioctadec-11-enoyl, n-C18:1) → CO2 + Phosphatidylethanolamine (dioctadec-11-enoyl, n-C18:1)  (cytosol)
   Genes: THOM_1381-t26_1-p1
   MetaNetX MNXR103235

22. Choline phosphate cytididyltransferase, EC 2.7.7.15
   Choline phosphate + CTP + H+ → CDPcholine + Diphosphate  (cytosol)
   Genes: THOM_0476-t26_1-p1
   Rhea 18999, 19000; KEGG R01890; MetaNetX MNXR96686

23. CDP-diacylglycerol synthetase (18:1(11Z)/16:0)
   CTP + 3 H+ + 1-(11Z)-octadecenoyl,2-hexadecanoyl-sn-glycerol 3-phosphate → CDP-1-(9Z)-octadecenoyl,2-hexadecanoyl-sn-glycerol + Diphosphate  (cytosol)
   Genes: THOM_2447-t26_1-p1
   MetaNetX MNXR96548

24. Lysophospholipase (18:1(11Z))
   1-Acyl-sn-glycero-3-phosphoethanolamine (18:1(11Z)) + H2O → Sn-Glycero-3-phosphoethanolamine + H+ + Octadecenoate (n-C18:1)  (cytosol)
   Genes: THOM_3034-t26_1-p1
   MetaNetX MNXR101197

25. Lysophospholipase (18:2(9Z,12Z))
   1-Acyl-sn-glycero-3-phosphoethanolamine (18:2(9Z,12Z)) + H2O → Sn-Glycero-3-phosphoethanolamine + H+ + Linoleic acid (all cis C18:2) n-6  (cytosol)
   Genes: THOM_3034-t26_1-p1
   MetaNetX MNXR101199

26. CDP-diacylglycerol synthetase (n-C18:0), EC 2.7.7.41
   CTP + H+ + 1,2-dioctadecanoyl-sn-glycerol 3-phosphate → CDP-1,2-dioctadecanoylglycerol + Diphosphate  (cytosol)
   Genes: THOM_2447-t26_1-p1
   MetaNetX MNXR97160

27. CDP-diacylglycerol synthetase (n-C18:1), EC 2.7.7.41
   CTP + H+ + 1,2-dioctadec-11-enoyl-sn-glycerol 3-phosphate → CDP-1,2-dioctadec-11-enoylglycerol + Diphosphate  (cytosol)
   Genes: THOM_2447-t26_1-p1
   MetaNetX MNXR97161

28. Glycerophosphodiester phosphodiesterase (Glycerophosphocholine), EC 3.1.4.46, 3.1.4.2
   Sn-Glycero-3-phosphocholine + H2O → Choline + Glycerol 3-phosphate + H+  (cytosol)
   Genes: THOM_2152-t26_1-p1
   Rhea 16061, 16063; KEGG R01030; MetaNetX MNXR100410

29. Phosphatidylserine decarboxylase (n-C18:0), EC 4.1.1.65
   H+ + Phosphatidylserine (dioctadecanoyl, n-C18:0) → CO2 + Phosphatidylethanolamine (dioctadecanoyl, n-C18:0)  (cytosol)
   Genes: THOM_1381-t26_1-p1
   MetaNetX MNXR103234

Genes: THOM_2447-t26_1-p1, THOM_2152-t26_1-p1, THOM_1381-t26_1-p1, THOM_2194-t26_1-p1, THOM_3034-t26_1-p1, THOM_1639-t26_1-p1, THOM_3150-t26_1-p1, THOM_0476-t26_1-p1, THOM_2774-t26_1-p1, THOM_1344-t26_1-p1

Subsystem: Glycerophospholipid metabolism